Transport, Outer Membrane in Campylobacter ureolyticus RIGS 9880
Subsystem of EMBL GEMs Campylobacter ureolyticus RIGS 9880, a genome-scale metabolic model of Campylobacter ureolyticus RIGS 9880. It holds 9 reactions and 1 gene.
The model file names no subsystems; reactions are grouped by the subsystem or pathway that their identifiers have in BiGG, VMH, KEGG or MetaCyc, so a group may be only a fragment of its pathway.

reaction | equation | compartment | EC | gene rule | PMID
4-hydroxybenzaldehyde transport via diffusion (extracellular to periplasm) | 4-Hydroxybenzaldehyde [extracellular space] ⇌ 4-Hydroxybenzaldehyde [periplasm] | several | - | WP_050334138.1 | -
4-Hydroxybenzoate transport (extracellular) | 4-Hydroxybenzoate [extracellular space] ⇌ 4-Hydroxybenzoate [periplasm] | several | - | WP_050334138.1 | -
Arsenate transporter (extracellular to periplasm) | Arsenate [extracellular space] ⇌ Arsenate [periplasm] | several | - | WP_050334138.1 | -
Fatty acid (dodecanoate) transport via facilitated irreversible diffusion (extracellular to periplasm) | Dodecanoate (n-C12:0) [extracellular space] → Dodecanoate (n-C12:0) [periplasm] | several | - | - | -
Fe-enterobactin transport via ton system (extracellular) | Fe-enterobactin [extracellular space] + H+ [periplasm] → H+ [cytosol] + Fe-enterobactin [periplasm] | several | - | - | -
Guanine transport via diffusion (extracellular to periplasm) | Guanine [extracellular space] ⇌ Guanine [periplasm] | several | - | WP_050334138.1 | -
KDO(2)-lipid IV A transport via vector (periplasm to extracellular) | KDO(2)-lipid IV(A) [periplasm] → KDO(2)-lipid IV(A) [extracellular space] | several | - | - | -
Nitrogen exchange, diffusion (extra-organism to periplasm) | Nitrogen [extracellular space] ⇌ Nitrogen [periplasm] | several | - | WP_050334138.1 | -
Protoheme transport irreversible out via diffusion (periplasm to extracellular) | Protoheme [periplasm] → Protoheme [extracellular space] | several | - | - | -